# Biosynthesis of amino acids - Latilactobacillus graminis
KEGG pathway lgm01230
Organism: Latilactobacillus graminis (Prokaryotes > Bacteria > Bacilli > Latilactobacillus)
Genes are placed on KEGG's reference pathway by orthology. The organism may not use every step.
Class: Pathway map

This map presents a modular architecture of the biosynthesis pathways of twenty amino acids, which may be viewed as consisting of the core part and its extensions. The core part is the KEGG module for conversion of three-carbon compounds from glyceraldehyde-3P to pyruvate, together with the pathways around serine and glycine. This KEGG module is the most conserved one in the KEGG MODULE database and is found in almost all the completely sequenced genomes. The extensions are the pathways containing the reaction modules RM001, RM033, RM032, and RM002 for biosynthesis of branched-chain amino acids (left) and basic amino acids (bottom), and the pathways for biosynthesis of histidine and aromatic amino acids (top right). It is interesting to note that the so-called essential amino acids that cannot be synthesized in human and other organisms generally appear in these extensions. Furthermore, the bottom extension of basic amino acids appears to be most divergent containing multiple pathways for lysine biosynthesis and multiple gene sets for arginine biosynthesis.

Glycolysis, core module involving three-carbon compounds (module M00002, complete in this genome)
Step 1: Glycerone phosphate <=> D-Glyceraldehyde 3-phosphate. D-Glyceraldehyde 3-phosphate <=> Glycerone phosphate (R01015, EC 5.3.1.1). Catalysed by triosephosphate isomerase (TIM): LG542_06495.
Step 2: D-Glyceraldehyde 3-phosphate <=> 3-Phospho-D-glyceroyl phosphate. D-Glyceraldehyde 3-phosphate + Orthophosphate + NAD+ <=> 3-Phospho-D-glyceroyl phosphate + NADH + H+ (R01061, EC 1.2.1.12). Catalysed by glyceraldehyde 3-phosphate dehydrogenase (phosphorylating): gap (LG542_06505).
Step 3: 3-Phospho-D-glyceroyl phosphate <=> 3-Phospho-D-glycerate. ATP + 3-Phospho-D-glycerate <=> ADP + 3-Phospho-D-glyceroyl phosphate (R01512, EC 2.7.2.3). Catalysed by phosphoglycerate kinase: LG542_06500.
Step 4: 3-Phospho-D-glycerate <=> 2-Phospho-D-glycerate. 2-Phospho-D-glycerate <=> 3-Phospho-D-glycerate (R01518, EC 5.4.2.11). Catalysed by 2,3-bisphosphoglycerate-dependent phosphoglycerate mutase: LG542_08155, LG542_08725.
Step 5: 2-Phospho-D-glycerate <=> Phosphoenolpyruvate. 2-Phospho-D-glycerate <=> Phosphoenolpyruvate + H2O (R00658, EC 4.2.1.11). Catalysed by enolase 1/2/3: LG542_06490.
Step 6: Phosphoenolpyruvate => Pyruvate. ATP + Pyruvate <=> ADP + Phosphoenolpyruvate (R00200, EC 2.7.1.40). Catalysed by pyruvate kinase: pyk (LG542_05315).

Formaldehyde assimilation, ribulose monophosphate pathway (module M00345, partly present)
Step 1: D-Ribulose 5-phosphate + Formaldehyde <=> D-arabino-Hex-3-ulose 6-phosphate. Reaction R05338. No gene is listed for this step.
Step 2: D-arabino-Hex-3-ulose 6-phosphate <=> D-Fructose 6-phosphate. Reaction R05339. No gene is listed for this step.
Step 3: D-Fructose 6-phosphate <=> D-Fructose 1,6-bisphosphate. ATP + D-Fructose 6-phosphate <=> ADP + D-Fructose 1,6-bisphosphate (R00756, EC 2.7.1.11). Catalysed by 6-phosphofructokinase 1: pfkA (LG542_05320).
Step 4: D-Fructose 1,6-bisphosphate <=> D-Glyceraldehyde 3-phosphate. D-Fructose 1,6-bisphosphate <=> Glycerone phosphate + D-Glyceraldehyde 3-phosphate (R01068, EC 4.1.2.13). Catalysed by fructose-bisphosphate aldolase, class II: fba (LG542_02390).

Further reactions
  Pyruvate => (S)-2-Acetolactate. (S)-2-Acetolactate + CO2 <=> 2 Pyruvate (R00226, EC 2.2.1.6). Catalysed by acetolactate synthase I/II/III large subunit: alsS (LG542_05060).
  2-Oxobutanoate => (S)-2-Aceto-2-hydroxybutanoate. Pyruvate + 2-Oxobutanoate <=> (S)-2-Aceto-2-hydroxybutanoate + CO2 (R08648, EC 2.2.1.6). Catalysed by acetolactate synthase I/II/III large subunit: alsS.
  N-Succinyl-LL-2,6-diaminoheptanedioate => LL-2,6-Diaminoheptanedioate. N-Succinyl-LL-2,6-diaminoheptanedioate + H2O <=> Succinate + LL-2,6-Diaminoheptanedioate (R02734, EC 3.5.1.18). Catalysed by succinyl-diaminopimelate desuccinylase: LG542_07595, LG542_08055.
  3-Dehydroquinate => 3-Dehydroshikimate. 3-Dehydroquinate <=> 3-Dehydroshikimate + H2O (R03084, EC 4.2.1.10). Catalysed by 3-dehydroquinate dehydratase I: aroD (LG542_04675).
  Shikimate => Shikimate 3-phosphate. ATP + Shikimate <=> ADP + Shikimate 3-phosphate (R02412, EC 2.7.1.71). Catalysed by shikimate kinase: LG542_04685.
  L-Methionine => S-Adenosyl-L-methionine. Orthophosphate + Diphosphate + S-Adenosyl-L-methionine <=> ATP + L-Methionine + H2O (R00177, EC 2.5.1.6). Catalysed by S-adenosylmethionine synthetase: LG542_06880.
  S-Adenosyl-L-homocysteine => S-Ribosyl-L-homocysteine. S-Adenosyl-L-homocysteine + H2O <=> S-Ribosyl-L-homocysteine + Adenine (R00194, EC 3.2.2.9). Catalysed by adenosylhomocysteine nucleosidase: LG542_05735.
  D-Xylulose 5-phosphate <=> D-Ribulose 5-phosphate. D-Ribulose 5-phosphate <=> D-Xylulose 5-phosphate (R01529, EC 5.1.3.1). Catalysed by ribulose-phosphate 3-epimerase: LG542_06180.
  D-Ribulose 5-phosphate <=> D-Ribose 5-phosphate. D-Ribose 5-phosphate <=> D-Ribulose 5-phosphate (R01056, EC 5.3.1.6). Catalysed by ribose 5-phosphate isomerase A: rpiA (LG542_07580).
  (S)-1-Pyrroline-5-carboxylate => L-Proline. L-Proline + NADP+ <=> (S)-1-Pyrroline-5-carboxylate + NADPH + H+ (R01251, EC 1.5.1.2). Catalysed by pyrroline-5-carboxylate reductase: proC (LG542_02085).
  Chorismate <=> Prephenate (R01715, EC 5.4.99.5). Catalysed by chorismate mutase: LG542_01715.
  D-Ribose 5-phosphate => 5-Phospho-alpha-D-ribose 1-diphosphate. ATP + D-Ribose 5-phosphate <=> AMP + 5-Phospho-alpha-D-ribose 1-diphosphate (R01049, EC 2.7.6.1). Catalysed by ribose-phosphate pyrophosphokinase: LG542_01805.
  L-Aspartate => L-Alanine. L-Aspartate <=> L-Alanine + CO2 (R00397, EC 4.1.1.12). Catalysed by aspartate 4-decarboxylase: LG542_07710.
  L-Aspartate => L-Asparagine. ATP + L-Aspartate + L-Glutamine + H2O <=> AMP + Diphosphate + L-Asparagine + L-Glutamate (R00578, EC 6.3.5.4). Catalysed by asparagine synthase (glutamine-hydrolysing): asnB (LG542_06380).
  L-Glutamate => L-Glutamine. ATP + L-Glutamate + Ammonia <=> ADP + Orthophosphate + L-Glutamine (R00253, EC 6.3.1.2). Catalysed by glutamine synthetase: glnA (LG542_03295).
  Glycine <=> L-Serine. 5,10-Methylenetetrahydrofolate + Glycine + H2O <=> Tetrahydrofolate + L-Serine (R00945, EC 2.1.2.1). Catalysed by glycine hydroxymethyltransferase: LG542_04080.
  L-Serine => Pyruvate. L-Serine <=> Pyruvate + Ammonia (R00220, EC 4.3.1.17). Catalysed by L-serine dehydratase: sdaAB (LG542_01425), sdaAA (LG542_01430).
  (S)-1-Pyrroline-5-carboxylate => L-Proline. L-Proline + NAD+ <=> (S)-1-Pyrroline-5-carboxylate + NADH + H+ (R01248, EC 1.5.1.2). Catalysed by pyrroline-5-carboxylate reductase: proC.

Modules complete in this genome
  Glycolysis, core module involving three-carbon compounds (M00002)
  PRPP biosynthesis, ribose-5P => PRPP (M00005)
